One subsystem of AGORA2 Cutibacterium acnes HL096PA1, a genome-scale metabolic model of Cutibacterium acnes HL096PA1, version 2.01: 13 reactions and 15 genes.

1. 5aizc decarboxylase, EC 4.1.1.21
   5-amino-1-(5-phospho-D-ribosyl)imidazole-4-carboxylate + H+ -> 5-amino-1-(5-phospho-D-ribosyl)imidazole + CO2  (cytosol)
   Genes: (PAGK_RS08515 and PAGK_RS08520) or PAGK_RS08520 or PAGK_RS08515

2. 5-Hydroxyisourate amidohydrolase
   5-Hydroxyisourate + H2O <-> 5-Hydroxy-2-oxo-4-ureido-2,5-dihydro-1H-imidazole-5-carboxylate + H+  (cytosol)
   Genes: WP_002520469.1 or PAGK_RS06055

3. Adenosine Deaminase, EC 3.5.4.4
   Adenosine + H2O + H+ -> Inosine + Ammonium  (cytosol)
   Genes: WP_002519568.1 or PAGK_RS11355

4. Purine-Nucleoside Phosphorylase (Inosine), EC 2.4.2.1, 2.4.2.15
   Inosine + phosphate <-> Hypoxanthine + alpha-D-Ribose 1-phosphate  (cytosol)
   Genes: PAGK_RS08615 or WP_002519602.1

5. Purine-Nucleoside Phosphorylase (Deoxyinosine), EC 2.4.2.1, 2.4.2.4
   Deoxyinosine + phosphate <-> 2-Deoxy-D-ribose 1-phosphate + Hypoxanthine  (cytosol)
   Genes: PAGK_RS08615 or WP_002519602.1

6. Purine-Nucleoside Phosphorylase (Deoxyadenosine), EC 2.4.2.1
   2-deoxyadenosine + phosphate <-> 2-Deoxy-D-ribose 1-phosphate + Adenine  (cytosol)
   Genes: PAGK_RS08615 or WP_002519602.1

7. Purine-Nucleoside Phosphorylase (Deoxyguanosine), EC 2.4.2.1, 2.4.2.4
   Deoxyguanosine + phosphate <-> 2-Deoxy-D-ribose 1-phosphate + Guanine  (cytosol)
   Genes: PAGK_RS08615 or WP_002519602.1

8. Guanine Deaminase, EC 3.5.4.3
   Guanine + H2O + H+ -> Ammonium + Xanthine  (cytosol)
   Genes: PAGK_RS11355 or WP_002519568.1

9. Xanthine phosphoribosyltransferase, reversible, EC 2.4.2.22, 2.4.2.8
   Diphosphate + Xanthosine 5-phosphate <-> 5-Phospho-alpha-D-ribose 1-diphosphate + Xanthine  (cytosol)
   Genes: PAGK_RS01515 or PAGK_RS07845

10. Purine-Nucleoside Phosphorylase (Guanosine), EC 2.4.2.1, 2.4.2.15
   Guanosine + phosphate <-> Guanine + alpha-D-Ribose 1-phosphate  (cytosol)
   Genes: PAGK_RS08615 or WP_002519602.1

11. Purine nucleoside:orthophosphate ribosyltransferase
   Nebularine + phosphate <-> Purine + alpha-D-Ribose 1-phosphate  (cytosol)
   Genes: WP_002519602.1

12. adenosine hydrolase, EC 3.2.2.8
   Adenosine + H2O -> Adenine + D-ribose  (cytosol)
   Genes: PAGK_RS10295 or WP_002519490.1

13. 5-Nucleotidase (IMP), EC 3.1.3.5, 3.1.3.99
   H2O + IMP -> Inosine + phosphate  (cytosol)
   Genes: PAGK_RS10400 or PAGK_RS10390 or PAGK_RS10395

Genes: PAGK_RS08515, PAGK_RS08520, WP_002520469.1, PAGK_RS06055, WP_002519568.1, PAGK_RS11355, PAGK_RS10295, WP_002519490.1, PAGK_RS10400, PAGK_RS10390, PAGK_RS10395, WP_002519602.1, PAGK_RS08615, PAGK_RS01515, PAGK_RS07845

Subsystem: Purine catabolism